D-Glutamine and D-glutamate metabolism in Limosilactobacillus reuteri
Subsystem of Lactobacillus reuteri strain RC-14 (Tjmoutinho/Lactobacillus), a genome-scale metabolic model of Limosilactobacillus reuteri. It holds 3 reactions and 3 genes.
The model file names no subsystems; reactions are grouped by the subsystem or pathway that their identifiers have in BiGG, VMH, KEGG or MetaCyc, so a group may be only a fragment of its pathway.

1. glutamate racemase, EC 5.1.1.3
   L-Glutamate ⇌ D-Glutamate  (cytosol)
   Genes: 1598_._370_._peg_._1314 or 1598_._370_._peg_._184

2. UDP-N-acetylmuramoyl-L-alanine:D-glutamate ligase(ADP-forming), EC 6.3.2.9
   ATP + D-Glutamate + UDP-N-acetylmuramoyl-L-alanine → ADP + Phosphate + H+ + UDP-N-acetylmuramoyl-L-alanyl-D-glutamate  (cytosol)
   Genes: 1598_._370_._peg_._205

3. UDP-N-acetylmuramate:L-alanine ligase (ADP-forming), EC 6.3.2.8
   ATP + L-Alanine + UDP-MurNAc → ADP + Phosphate + H+ + UDP-N-acetylmuramoyl-L-alanine  (cytosol)